Cardiolipin Biosynthesis CL(16:0/18:0/18:4(6Z,9Z,12Z,15Z)/16:1(9Z)) (SMP0693653)

Organism: Rattus norvegicus
Category: Metabolite Pathway / Metabolic
Propagated by homology from SMP0238095

Description:
Cardiolipin (CL) is an important component of the inner mitochondrial membrane where it constitutes about 20% of the total lipid composition. It is essential for the optimal function of numerous enzymes that are involved in mitochondrial energy metabolism (Wikipedia). Cardiolipin biosynthesis occurs mainly in the mitochondria, but there also exists an alternative synthesis route for CDP-diacylglycerol that takes place in the endoplasmic reticulum. This second route may supplement this pathway. All membrane-localized enzymes are coloured dark green in the image. First, dihydroxyacetone phosphate (or glycerone phosphate) from glycolysis is used by the cytosolic enzyme glycerol-3-phosphate dehydrogenase [NAD(+)] to synthesize sn-glycerol 3-phosphate. Second, the mitochondrial outer membrane enzyme glycerol-3-phosphate acyltransferase esterifies an acyl-group to the sn-1 position of sn-glycerol 3-phosphate to form 1-acyl-sn-glycerol 3-phosphate (lysophosphatidic acid or LPA). Third, the enzyme 1-acyl-sn-glycerol-3-phosphate acyltransferase converts LPA into phosphatidic acid (PA or 1,2-diacyl-sn-glycerol 3-phosphate) by esterifying an acyl-group to the sn-2 position of the glycerol backbone. PA is then transferred to the inner mitochondrial membrane to continue cardiolipin synthesis. Fourth, magnesium-dependent phosphatidate cytidylyltransferase catalyzes the conversion of PA into CDP-diacylglycerol. Fifth, CDP-diacylglycerol--glycerol-3-phosphate 3-phosphatidyltransferase synthesizes phosphatidylglycerophosphate (PGP). Sixth, phosphatidylglycerophosphatase and protein-tyrosine phosphatase dephosphorylates PGP to form phosphatidylglycerol (PG). Last, cardiolipin synthase catalyzes the synthesis of cardiolipin by transferring a phosphatidyl group from a second CDP-diacylglycerol to PG. It requires a divalent metal cation cofactor.

References:
PMID 15057822, PMID 22673903, PMID 15489334, PMID 15632090